ACHN_Zielinski_2017_core (PhysiCelldFBA/dfba_sbml_models): Nucleotide Salvage Pathway
Organism: Homo sapiens
17 reactions and 14 genes.
The model file names no subsystems; reactions are grouped by the subsystem or pathway that their identifiers have in BiGG, VMH, KEGG or MetaCyc, so a group may be only a fragment of its pathway.

reaction | equation | compartment | EC | gene rule | PMID
ADK1: adenylate kinase | AMP + ATP ⇌ 2 ADP | cytosol | 2.7.4.3 | AK1 or AK5 or AK5 or AK7 | -
ADK3: adentylate kinase (GTP) | AMP + GTP ⇌ ADP + GDP | cytosol | 2.7.4.10, 2.7.4.4 | AK5 or AK5 | -
GK1: guanylate kinase (GMP:ATP) | ATP + GMP ⇌ ADP + GDP | cytosol | 2.7.4.8 | GUK1 | -
NDPK1: nucleoside-diphosphate kinase (ATP:GDP) | ATP + GDP ⇌ ADP + GTP | cytosol | 2.7.4.6 | (NME1 and NME2) or (NME1 and NME2) or NME3 or NME7 or NME6 or NME7 | -
NDPK2: nucleoside-diphosphate kinase (ATP:UDP) | ATP + UDP ⇌ ADP + UTP | cytosol | 2.7.4.6 | (NME1 and NME2) or (NME1 and NME2) or NME3 or NME6 or NME7 or NME7 | -
NDPK3: nucleoside-diphosphate kinase (ATP:CDP) | ATP + CDP ⇌ ADP + CTP | cytosol | 2.7.4.6 | (NME1 and NME2) or (NME1 and NME2) or NME3 or NME6 or NME7 or NME7 | -
RNDR1: ribonucleoside-diphosphate reductase (ADP) | ADP + Reduced thioredoxin → dADP + H2O + Oxidized thioredoxin | cytosol | 1.17.4.1 | RRM1 and RRM2 | -
NDPK8: nucleoside-diphosphate kinase (ATP:dADP) | ATP + dADP ⇌ ADP + dATP | cytosol | 2.7.4.6 | (NME1 and NME2) or (NME1 and NME2) or NME3 or NME6 or NME7 or NME7 | -
RNDR2: ribonucleoside-diphosphate reductase (GDP) | GDP + Reduced thioredoxin → dGDP + H2O + Oxidized thioredoxin | cytosol | 1.17.4.1 | RRM1 and RRM2 | -
NDPK5: nucleoside-diphosphate kinase (ATP:dGDP) | ATP + dGDP ⇌ ADP + dGTP | cytosol | 2.7.4.6 | (NME1 and NME2) or (NME1 and NME2) or NME3 or NME6 or NME7 or NME7 | -
RNDR3: ribonucleoside-diphosphate reductase (CDP) | CDP + Reduced thioredoxin → dCDP + H2O + Oxidized thioredoxin | cytosol | 1.17.4.1 | RRM1 and RRM2 | -
NDPK7: nucleoside-diphosphate kinase (ATP:dCDP) | ATP + dCDP ⇌ ADP + dCTP | cytosol | 2.7.4.6 | (NME1 and NME2) or (NME1 and NME2) or NME3 or NME6 or NME7 or NME7 | -
RNDR4: ribonucleoside-diphosphate reductase (UDP) | Reduced thioredoxin + UDP → dUDP + H2O + Oxidized thioredoxin | cytosol | 1.17.4.1 | RRM1 and RRM2 | -
TMDS: thymidylate synthase | dUMP + 5,10-Methylenetetrahydrofolate → 7,8-Dihydrofolate + dTMP | cytosol | 2.1.1.45 | TYMS | -
DTMPK: dTMP kinase | ATP + dTMP ⇌ ADP + dTDP | cytosol | 2.7.4.12, 2.7.4.13, 2.7.4.9 | DTYMK | -
NDPK4: nucleoside-diphosphate kinase (ATP:dTDP) | ATP + dTDP ⇌ ADP + dTTP | cytosol | 2.7.4.6 | (NME1 and NME2) or (NME1 and NME2) or NME3 or NME6 or NME7 or NME7 | -
UMPK: UMP kinase | ATP + UMP ⇌ ADP + UDP | cytosol | 2.7.4.14, 2.7.4.22, 2.7.4.4 | CMPK1 | -

Genes: AK1, AK5, AK7, DTYMK, GUK1, NME1, NME2, NME3, NME7, NME6, RRM1, RRM2, TYMS, CMPK1